Path2Models BMID000000142739: Cysteine and methionine metabolism
Organism: Buchnera aphidicola subsp. Acyrthosiphon pisum (strain JF99)
17 reactions and 19 genes.
The model assigns no subsystems; reactions are grouped by the KEGG pathway of their KEGG reaction, so a group may be only a fragment of its pathway. Arrows are two-way because the pipeline did not curate directions.

reaction | equation | compartment | EC | gene rule | PMID
ATP:L-aspartate 4-phosphotransferase | ATP + L-aspartate(1-) <=> 4-phosphonato-L-aspartic acid(2-) + ADP | intracellular | 2.7.2.4 | CWS_01020 or MetaCyc_BU194_MONOMER | -
L-Aspartate-4-semialdehyde:NADP+ oxidoreductase (phosphorylating) | H(+) + 4-phosphonato-L-aspartic acid(2-) + NADPH <=> L-aspartate 4-semialdehyde + NADP(+) + phosphate | intracellular | 1.2.1.11 | CWS_02340 or MetaCyc_BU448_MONOMER | -
L-Homoserine:NAD+ oxidoreductase | H(+) + NADH(2-) + L-aspartate 4-semialdehyde <=> L-homoserine zwitterion + NAD(+) | intracellular | 1.1.1.3 | CWS_01020 | -
L-homoserine:NADP+ oxidoreductase | H(+) + L-aspartate 4-semialdehyde + NADPH <=> L-homoserine zwitterion + NADP(+) | intracellular | 1.1.1.3 | CWS_01020 or MetaCyc_BU194_MONOMER | -
Methylthioadenosine methylthioribohydrolase | adenine + 5-S-methyl-5-thio-alpha-D-ribofuranose <=> 5'-S-methyl-5'-thioadenosine + H2O | intracellular | 3.2.2.16, 3.2.2.9 | CWS_01105 or MetaCyc_BU210_MONOMER | -
S-adenosylmethioninamine:putrescine 3-aminopropyltransferase | H(+) + spermidine(3+) + 5'-S-methyl-5'-thioadenosine <=> putrescine + S-adenosylmethioninaminium | intracellular | 2.5.1.16 | CWS_01100 or MetaCyc_BU209_MONOMER | -
S-adenosyl-L-methionine carboxy-lyase [(5-deoxy-5-adenosyl)(3-aminopropyl)methylsulfonium-forming] | H(+) + S-adenosyl-L-methionine <=> CO(2) + S-adenosylmethioninaminium | intracellular | 4.1.1.50 | CWS_01095 or MetaCyc_BU208_MONOMER | -
S-adenosylmethioninamine:spermidine 3-aminopropyltransferase | H(+) + 5'-S-methyl-5'-thioadenosine + spermine(4+) <=> spermidine(3+) + S-adenosylmethioninaminium | intracellular | 2.5.1.16, 2.5.1.22 | CWS_01100 | -
S-Adenosyl-L-homocysteine homocysteinylribohydrolase | adenine + S-(5-deoxy-D-ribos-5-yl)-L-homocysteine zwitterion <=> S-adenosyl-L-homocysteine + H2O | intracellular | 3.2.2.9 | CWS_01105 or MetaCyc_BU210_MONOMER | -
S-Adenosyl-L-methionine:L-homocysteine S-methyltransferase | H(+) + S-adenosyl-L-homocysteine + L-methionine zwitterion <=> homocysteine zwitterion + S-adenosyl-L-methionine | intracellular | 2.1.1.-, 2.1.1.10 | CWS_00150 | -
ATP:L-methionine S-adenosyltransferase | H2O + ATP + L-methionine zwitterion <=> diphosphate(3-) + S-adenosyl-L-methionine + phosphate | intracellular | 2.5.1.6 | CWS_02140 or MetaCyc_BU408_MONOMER | -
5-Methyltetrahydropteroyltri-L-glutamate:L-homocysteine S-methyltransferase | homocysteine zwitterion + 5-methyltetrahydropteroyltri-L-glutamate(4-) <=> tetrahydropteroyltri-L-glutamate(4-) + L-methionine zwitterion | intracellular | 2.1.1.14 | CWS_00150 or MetaCyc_BU030_MONOMER | -
5-Methyltetrahydrofolate:L-homocysteine S-methyltransferase | L-methionine zwitterion + (6S)-5,6,7,8-tetrahydrofolate <=> homocysteine zwitterion + 5-methyltetrahydrofolate(2-) | intracellular | 2.1.1.13, 2.1.1.14 | CWS_00150 or MetaCyc_BU030_MONOMER | -
Trimethylaminoacetate:L-homosysteine S-methyltransferase | homocysteine zwitterion + betaine <=> N,N-dimethylglycine zwitterion + L-methionine zwitterion | intracellular | 2.1.1.5 | CWS_00150 | -
N-Formyl-L-methionine amidohydrolase | H2O + N-formyl-L-methioninate <=> formate + L-methionine zwitterion | intracellular | 3.5.1.31 | MetaCyc_BU496_MONOMER | -
O3-acetyl-L-serine:hydrogen-sulfide 2-amino-2-carboxyethyltransferase | acetate + L-cysteine zwitterion <=> O-acetyl-L-serine zwitterion + hydrogen sulfide | intracellular | 2.5.1.47, 2.5.1.49, 2.5.1.65, 4.2.99.8 | CWS_00315 or MetaCyc_BU066_MONOMER | -
acetyl-CoA:L-serine O-acetyltransferase | CoA + O-acetyl-L-serine zwitterion <=> acetyl-CoA(4-) + L-serine | intracellular | 2.3.1.30 | CWS_00255 or MetaCyc_BU054_MONOMER | -

Genes: CWS_01020, MetaCyc_BU194_MONOMER, CWS_02340, MetaCyc_BU448_MONOMER, CWS_01105, MetaCyc_BU210_MONOMER, CWS_01100, MetaCyc_BU209_MONOMER, CWS_01095, MetaCyc_BU208_MONOMER, CWS_00150, MetaCyc_BU030_MONOMER, CWS_02140, MetaCyc_BU408_MONOMER, CWS_00315, MetaCyc_BU066_MONOMER, CWS_00255, MetaCyc_BU054_MONOMER, MetaCyc_BU496_MONOMER